iCN718 strain model 470.3353, a genome-scale metabolic model of Acinetobacter baumannii strain 470.3353: subsystems with one or two reactions

Pentose and glucuronate interconversions
1. UDPglucose 6-dehydrogenase (UDPGD), EC 1.1.1.22
   H2O + 2 NAD+ + UDPglucose ⇌ 3 H+ + 2 NADH + UDP-D-glucuronate  (cytosol)
   Genes: ABAYE3802

Galactose metabolism
1. UTP-glucose-1-phosphate uridylyltransferase (irreversible) (GALUi), EC 2.7.7.64, 2.7.7.9
   D-Glucose 1-phosphate + H+ + UTP C9H11N2O15P3 ⇌ Diphosphate + UDPglucose  (cytosol)
   Genes: ABAYE3803
2. UDPglucose 4-epimerase (UDPG4E), EC 5.1.3.2
   UDPglucose ⇌ UDPgalactose  (cytosol)
   Genes: ABAYE1562

Ascorbate and aldarate metabolism
1. Aldehyde dehydrogenase  D Glucuronolactone  NADH (ALDD32), EC 1.2.1.3
   D Glucurone C6H8O6 + 2 H2O + NAD+ ⇌ D-Glucarate + 3 H+ + NADH  (cytosol)
   Genes: ABAYE1028 or ABAYE1460 or ABAYE2333 or ABAYE2837

Inositol metabolism
1. Methylmalonate-semialdehyde dehydrogenase (malonic semialdehyde) (MMSAD3), EC 1.2.1, 1.2.1.18, 1.2.1.27
   CoA + Malonate semialdehyde + NAD+ → Acetyl-CoA + CO2 + NADH  (cytosol)
   Genes: ABAYE1296 or ABAYE3768

Taurine and hypotaurine metabolism
1. Taurine dioxygenase (TAUDO), EC 1.14.11.17
   2-Oxoglutarate + O2 + Taurine C2H7NO3S → Aminoacetaldehyde + CO2 + H+ + Sulfite + Succinate  (cytosol)
   Genes: ABAYE2209

D-Glutamine and D-glutamate metabolism
1. GMNA
   D glutamine → D-Glutamate + Ammonium  (cytosol)
   Genes: ABAYE2832 or ABAYE2188
2. Glutamate racemase (GLUR), EC 5.1.1.3
   D-Glutamate ⇌ L-Glutamate  (cytosol)
   Genes: ABAYE0082 or ABAYE3395

D-Alanine metabolism
1. Alanine racemase (ALAR), EC 5.1.1.1
   L-Alanine ⇌ D-Alanine  (cytosol)
   Genes: ABAYE1380 or ABAYE3773
2. D-alanine-D-alanine ligase (reversible) (ALAALAr), EC 6.3.2.4
   2 D-Alanine + ATP C10H12N5O13P3 → ADP C10H12N5O10P2 + D-Alanyl-D-alanine + H+ + Phosphate  (cytosol)
   Genes: ABAYE0150

Coenzymes and prosthetic groups
1. Folate reductase (FOLR2), EC 1.5.1.3
   7,8-Dihydrofolate + NADP+ → Folate + NADPH  (cytosol)
   Genes: ABAYE3315 or ABAYE3644

Biomass and maintenance functions
1. ATP maintenance requirement (ATPM), EC 3.6.1.15, 3.6.1.3, 3.6.1.5
   ATP C10H12N5O13P3 + H2O → ADP C10H12N5O10P2 + H+ + Phosphate  (cytosol)
2. BIOMASS__3
   46 ATP C10H12N5O13P3 + 0.03 Cav c + 0.02 Lipids c + 0.005 Lps c + 0.027 Peptido + 0.04 Phospholipid c + 0.6 protein + 0.19 RNA c → 46 ADP C10H12N5O10P2 + Biomass: total + 46 Phosphate  (cytosol)

IMAL transport
1. Maltose transport in via proton symport (MALTt2)
   H+ [extracellular space] + Maltose C12H22O11 [extracellular space] → H+ [cytosol] + Maltose C12H22O11 [cytosol]

FRU transport
1. D-fructose transport via PEP:Pyr PTS (FRUpts)
   D-Fructose [extracellular space] + Phosphoenolpyruvate [cytosol] → D-Fructose 1-phosphate [cytosol] + Pyruvate [cytosol]

GLC transport
1. D-glucose transport via ABC system (GLCabc), EC 3.6.3.17
   ATP C10H12N5O13P3 [cytosol] + D-Glucose [extracellular space] + H2O [cytosol] → ADP C10H12N5O10P2 [cytosol] + D-Glucose [cytosol] + H+ [cytosol] + Phosphate [cytosol]

GLUC transport
1. D gluconate transport via proton symport (GLCNt2ir)
   D Gluconate C6H11O7 [extracellular space] + H+ [extracellular space] → D Gluconate C6H11O7 [cytosol] + H+ [cytosol]

MLT transport
1. Maltose transport via ABC system (MALTabc), EC 3.6.3.19
   ATP C10H12N5O13P3 [cytosol] + H2O [cytosol] + Maltose C12H22O11 [extracellular space] → ADP C10H12N5O10P2 [cytosol] + H+ [cytosol] + Maltose C12H22O11 [cytosol] + Phosphate [cytosol]

MNT transport
1. Mannitol transport via PEP:Pyr PTS (MNLpts)
   D-Mannitol [extracellular space] + Phosphoenolpyruvate [cytosol] → D-Mannitol 1-phosphate [cytosol] + Pyruvate [cytosol]

NAGA transport
1. N-Acetyl-D-glucosamine transport via PEP:Pyr PTS (ACGApts)
   N-Acetyl-D-glucosamine [extracellular space] + Phosphoenolpyruvate [cytosol] → N-Acetyl-D-glucosamine 6-phosphate [cytosol] + Pyruvate [cytosol]

SUC transport
1. Sucrose transport in via ABC transport (SUCRabc)
   ATP C10H12N5O13P3 [cytosol] + H2O [cytosol] + Sucrose C12H22O11 [extracellular space] → ADP C10H12N5O10P2 [cytosol] + H+ [cytosol] + Phosphate [cytosol] + Sucrose C12H22O11 [cytosol]

TRE transport
1. Trehalose transport in via proton symporter (TREt2)
   H+ [extracellular space] + Trehalose [extracellular space] → H+ [cytosol] + Trehalose [cytosol]

2PG transport
1. D Glycerate 2 phosphate transport inout via proton symport (2PGt6)
   D-Glycerate 2-phosphate [extracellular space] + H+ [extracellular space] → D-Glycerate 2-phosphate [cytosol] + H+ [cytosol]

3PG transport
1. 3 Phospho D glycerate transport inout via proton symport (3PGt6)
   3-Phospho-D-glycerate [extracellular space] + H+ [extracellular space] → 3-Phospho-D-glycerate [cytosol] + H+ [cytosol]

AKG transport
1. 2 oxoglutarate reversible transport via symport (AKGt2r)
   2-Oxoglutarate [extracellular space] + H+ [extracellular space] → 2-Oxoglutarate [cytosol] + H+ [cytosol]
   Genes: ABAYE0815

CIT transport
1. Citrate reversible transport via symport (CITt2r)
   Citrate [extracellular space] + H+ [extracellular space] → Citrate [cytosol] + H+ [cytosol]

FORMATE transport
1. Formate transport via diffusion (FORt)
   Formate [extracellular space] → Formate [cytosol]

ICIT transport
1. Isocitrate transport inout via proton symport (ICITt2)
   H+ [extracellular space] + Isocitrate [extracellular space] → H+ [cytosol] + Isocitrate [cytosol]

MAL transport
1. Malate transport via proton symport (2 H) (MALt2_2)
   2 H+ [extracellular space] + L-Malate [extracellular space] → 2 H+ [cytosol] + L-Malate [cytosol]
   Genes: ABAYE1360 or ABAYE1202
2. SUCMALt
   L-Malate [cytosol] + Succinate [extracellular space] ⇌ L-Malate [extracellular space] + Succinate [cytosol]

SUCC transport
1. Succinate transport via proton symport (SUCCt2r)
   H+ [extracellular space] + Succinate [extracellular space] → H+ [cytosol] + Succinate [cytosol]
   Genes: ABAYE2858
2. Succinate transport via ABC system (SUCCabc)
   ATP C10H12N5O13P3 [cytosol] + H2O [cytosol] + Succinate [extracellular space] → ADP C10H12N5O10P2 [cytosol] + H+ [cytosol] + Phosphate [cytosol] + Succinate [cytosol]

GLYCOLATE transport
1. Glycolate transport via diffusion (GLYCLTt)
   Glycolate C2H3O3 [extracellular space] → Glycolate C2H3O3 [cytosol]

NO3 transport
1. Nitrate transport, extracellular (NO3t)
   Nitrate [extracellular space] → Nitrate [cytosol]
   Genes: ABAYE1150 or ABAYE1725 or ABAYE1768 or ABAYE1785

PI transport
1. Phosphate transport in/out via three Na+ symporter (PIt7)
   3 Sodium [extracellular space] + Phosphate [extracellular space] → 3 Sodium [cytosol] + Phosphate [cytosol]
   Genes: ABAYE3171

SLF transport
1. Sulfate transport via ABC system (SULabc), EC 3.6.3.25
   ATP C10H12N5O13P3 [cytosol] + H2O [cytosol] + Sulfate [extracellular space] → ADP C10H12N5O10P2 [cytosol] + H+ [cytosol] + Phosphate [cytosol] + Sulfate [cytosol]
   Genes: ABAYE0928 and ABAYE0926 and ABAYE0930 and ABAYE0927

ASP transport
1. L-aspartate transport via ABC system (ASPabc), EC 3.6.3.21
   L-Aspartate [extracellular space] + ATP C10H12N5O13P3 [cytosol] + H2O [cytosol] → ADP C10H12N5O10P2 [cytosol] + L-Aspartate [cytosol] + H+ [cytosol] + Phosphate [cytosol]
   Genes: artP and ABAYE2160 and ABAYE2161 and ABAYE2159
2. L aspartate reversible transport via proton symport (ASPt2r)
   L-Aspartate [extracellular space] + H+ [extracellular space] → L-Aspartate [cytosol] + H+ [cytosol]
   Genes: ABAYE3346

CYS transport
1. L-cysteine transport via ABC system (CYSabc), EC 3.6.3.21
   ATP C10H12N5O13P3 [cytosol] + L-Cysteine [extracellular space] + H2O [cytosol] → ADP C10H12N5O10P2 [cytosol] + L-Cysteine [cytosol] + H+ [cytosol] + Phosphate [cytosol]
2. L cysteine reversible transport via proton symport (CYSt2r)
   L-Cysteine [extracellular space] + H+ [extracellular space] → L-Cysteine [cytosol] + H+ [cytosol]

DALA transport
1. D-alanine transport via proton symport (DALAt2r)
   D-Alanine [extracellular space] + H+ [extracellular space] → D-Alanine [cytosol] + H+ [cytosol]

DGLU transport
1. D glutamate transport in via proton symport (GLU_Dt2)
   D-Glutamate [extracellular space] + H+ [extracellular space] → D-Glutamate [cytosol] + H+ [cytosol]

HIS transport
1. L-histidine transport via ABC system (HISabc), EC 3.6.3.21
   ATP C10H12N5O13P3 [cytosol] + H2O [cytosol] + L-Histidine [extracellular space] → ADP C10H12N5O10P2 [cytosol] + H+ [cytosol] + L-Histidine [cytosol] + Phosphate [cytosol]
   Genes: ABAYE1177 or ABAYE1180 or ABAYE1179 or ABAYE1178
2. L histidine reversible transport via proton symport (HISt2r)
   H+ [extracellular space] + L-Histidine [extracellular space] → H+ [cytosol] + L-Histidine [cytosol]

ILE transport
1. L-isoleucine transport via ABC system (ILEabc)
   ATP C10H12N5O13P3 [cytosol] + H2O [cytosol] + L-Isoleucine [extracellular space] → ADP C10H12N5O10P2 [cytosol] + H+ [cytosol] + L-Isoleucine [cytosol] + Phosphate [cytosol]
2. L isoleucine reversible transport via proton symport (ILEt2r)
   H+ [extracellular space] + L-Isoleucine [extracellular space] → H+ [cytosol] + L-Isoleucine [cytosol]
   Genes: ABAYE1619

LEU transport
1. L-leucine transport via ABC system (LEUabc)
   ATP C10H12N5O13P3 [cytosol] + H2O [cytosol] + L-Leucine [extracellular space] → ADP C10H12N5O10P2 [cytosol] + H+ [cytosol] + L-Leucine [cytosol] + Phosphate [cytosol]
2. L leucine reversible transport via proton symport (LEUt2r)
   H+ [extracellular space] + L-Leucine [extracellular space] → H+ [cytosol] + L-Leucine [cytosol]
   Genes: ABAYE1619

LYS transport
1. L-lysine transport via ABC system (LYSabc), EC 3.6.3.21
   ATP C10H12N5O13P3 [cytosol] + H2O [cytosol] + L-Lysine [extracellular space] → ADP C10H12N5O10P2 [cytosol] + H+ [cytosol] + L-Lysine [cytosol] + Phosphate [cytosol]
   Genes: ABAYE2253
2. L lysine transport out via proton antiport reversible (LYSt3r)
   H+ [extracellular space] + L-Lysine [cytosol] ⇌ H+ [cytosol] + L-Lysine [extracellular space]
   Genes: ABAYE0237 or ABAYE2263 or ABAYE2673 or ABAYE1306

MET transport
1. L-methionine transport via ABC system (METabc)
   ATP C10H12N5O13P3 [cytosol] + H2O [cytosol] + L-Methionine [extracellular space] → ADP C10H12N5O10P2 [cytosol] + H+ [cytosol] + L-Methionine [cytosol] + Phosphate [cytosol]
   Genes: (ABAYE1365 or ABAYE2168 or ABAYE2167 or ABAYE2638) and (ABAYE2170 or ABAYE1363)
2. L methionine reversible transport via proton symport (METt2r)
   H+ [extracellular space] + L-Methionine [extracellular space] → H+ [cytosol] + L-Methionine [cytosol]

PHE transport
1. L phenylalanine reversible transport via proton symport (PHEt2r)
   H+ [extracellular space] + L-Phenylalanine [extracellular space] → H+ [cytosol] + L-Phenylalanine [cytosol]
   Genes: ABAYE1600 and (ABAYE1031 or ABAYE0069 or ABAYE0720)
2. L-phenylalanine transport via diffusion (extracellular to cytosol) (PHEtec)
   L-Phenylalanine [extracellular space] → L-Phenylalanine [cytosol]

SER transport
1. L-serine transport via ABC system (SERabc)
   ATP C10H12N5O13P3 [cytosol] + H2O [cytosol] + L-Serine [extracellular space] → ADP C10H12N5O10P2 [cytosol] + H+ [cytosol] + Phosphate [cytosol] + L-Serine [cytosol]
2. L serine reversible transport via proton symport (SERt2r)
   H+ [extracellular space] + L-Serine [extracellular space] → H+ [cytosol] + L-Serine [cytosol]

THR transport
1. L-threonine transport via ABC system (THRabc)
   ATP C10H12N5O13P3 [cytosol] + H2O [cytosol] + L-Threonine [extracellular space] → ADP C10H12N5O10P2 [cytosol] + H+ [cytosol] + Phosphate [cytosol] + L-Threonine [cytosol]
2. L threonine reversible transport via proton symport (THRt2r)
   H+ [extracellular space] + L-Threonine [extracellular space] → H+ [cytosol] + L-Threonine [cytosol]

TRP transport
1. L tryptophan reversible transport via proton symport (TRPt2r)
   H+ [extracellular space] + L-Tryptophan [extracellular space] → H+ [cytosol] + L-Tryptophan [cytosol]
   Genes: ABAYE1031 or ABAYE0069 or ABAYE0720

TYR transport
1. L tyrosine reversible transport via proton symport (TYRt2r)
   H+ [extracellular space] + L-Tyrosine [extracellular space] → H+ [cytosol] + L-Tyrosine [cytosol]
   Genes: ABAYE1031 or ABAYE0069 or ABAYE0720
2. L-tyrosine transport (TYRt)
   L-Tyrosine [extracellular space] → L-Tyrosine [cytosol]

VAL transport
1. L-valine transport via ABC system (VALabc)
   ATP C10H12N5O13P3 [cytosol] + H2O [cytosol] + L-Valine [extracellular space] → ADP C10H12N5O10P2 [cytosol] + H+ [cytosol] + Phosphate [cytosol] + L-Valine [cytosol]
2. L valine reversible transport via proton symport (VALt2r)
   H+ [extracellular space] + L-Valine [extracellular space] → H+ [cytosol] + L-Valine [cytosol]
   Genes: ABAYE1619

DSER transport
1. D-serine transport via proton symport (DSERt2)
   H+ [extracellular space] + D-Serine [extracellular space] → H+ [cytosol] + D-Serine [cytosol]

ORN transport
1. Ornithine transport via ABC system (ORNabc), EC 3.6.3.21
   ATP C10H12N5O13P3 [cytosol] + H2O [cytosol] + Ornithine [extracellular space] → ADP C10H12N5O10P2 [cytosol] + H+ [cytosol] + Ornithine [cytosol] + Phosphate [cytosol]
   Genes: ABAYE2253

PTRC transport
1. Putrescine transport via ABC system (PTRCabc), EC 3.6.3.31
   ATP C10H12N5O13P3 [cytosol] + H2O [cytosol] + Putrescine [extracellular space] → ADP C10H12N5O10P2 [cytosol] + H+ [cytosol] + Phosphate [cytosol] + Putrescine [cytosol]

SPRMD transport
1. Spermidine transport via ABC system (SPMDabc), EC 3.6.3.31
   ATP C10H12N5O13P3 [cytosol] + H2O [cytosol] + Spermidine [extracellular space] → ADP C10H12N5O10P2 [cytosol] + H+ [cytosol] + Phosphate [cytosol] + Spermidine [cytosol]

UREA transport
1. Urea transport via facilitate diffusion (UREAt)
   Urea CH4N2O [extracellular space] → Urea CH4N2O [cytosol]

CHOLINE transport
1. Choline transport via proton symport (CHLt2)
   Choline C5H14NO [extracellular space] + H+ [extracellular space] → Choline C5H14NO [cytosol] + H+ [cytosol]
   Genes: ABAYE2963 or (ABAYE2864 or ABAYE2865 or ABAYE0190)

ADN transport
1. Adenosine transport in via proton symport (ADNt2)
   Adenosine [extracellular space] + H+ [extracellular space] → Adenosine [cytosol] + H+ [cytosol]

CYTD transport
1. Cytidine transport in via proton symport (CYTDt2)
   Cytidine [extracellular space] + H+ [extracellular space] → Cytidine [cytosol] + H+ [cytosol]

DA transport
1. Deoxyadenosine transport in via proton symport (DADNt2)
   Deoxyadenosine [extracellular space] + H+ [extracellular space] → Deoxyadenosine [cytosol] + H+ [cytosol]

DC transport
1. Deoxycytidine transport in via proton symport (DCYTt2)
   Deoxycytidine [extracellular space] + H+ [extracellular space] → Deoxycytidine [cytosol] + H+ [cytosol]

DG transport
1. Deoxyguanosine transport in via proton symport (DGSNt2)
   Deoxyguanosine [extracellular space] + H+ [extracellular space] → Deoxyguanosine [cytosol] + H+ [cytosol]

DT transport
1. Thymidine transport in via proton symport (THMDt2)
   H+ [extracellular space] + Thymidine C10H14N2O5 [extracellular space] → H+ [cytosol] + Thymidine C10H14N2O5 [cytosol]

DU transport
1. Deoxyuridine transport in via proton symport (DURIt2)
   Deoxyuridine [extracellular space] + H+ [extracellular space] → Deoxyuridine [cytosol] + H+ [cytosol]

GSN transport
1. Guanosine transport in via proton symport (GSNt2)
   Guanosine [extracellular space] + H+ [extracellular space] → Guanosine [cytosol] + H+ [cytosol]

URI transport
1. Uridine transport in via proton symport (URIt2)
   H+ [extracellular space] + Uridine [extracellular space] → H+ [cytosol] + Uridine [cytosol]

CT transport
1. Cytosine transport in via proton symport (CSNt2)
   Cytosine [extracellular space] + H+ [extracellular space] → Cytosine [cytosol] + H+ [cytosol]
   Genes: ABAYE2331 or ABAYE2145

XAN transport
1. Xanthine transport in via proton symport (XANt2)
   H+ [extracellular space] + Xanthine [extracellular space] → H+ [cytosol] + Xanthine [cytosol]
   Genes: ABAYE0645

URA transport
1. Uracil transport in via proton symport (URAt2)
   H+ [extracellular space] + Uracil [extracellular space] → H+ [cytosol] + Uracil [cytosol]
   Genes: ABAYE0027 or (ABAYE2331 or ABAYE2145)

TR transport
1. Taurine transport via ABC system (TAURabc), EC 3.6.3.36
   ATP C10H12N5O13P3 [cytosol] + H2O [cytosol] + Taurine C2H7NO3S [extracellular space] → ADP C10H12N5O10P2 [cytosol] + H+ [cytosol] + Phosphate [cytosol] + Taurine C2H7NO3S [cytosol]
   Genes: tauB or ABAYE2210 or ABAYE2212 or ((ABAYE3841 or ABAYE3840) and ABAYE3843 and ssuB)

ETHA transport
1. Ethanolamine transport inout via proton symport (ETHAt6)
   Ethanolamine [extracellular space] + H+ [extracellular space] → Ethanolamine [cytosol] + H+ [cytosol]

BETAINE transport
1. Glycine betaine transport via ABC system (GLYBabc)
   ATP C10H12N5O13P3 [cytosol] + Glycine betaine [extracellular space] + H2O [cytosol] → ADP C10H12N5O10P2 [cytosol] + Glycine betaine [cytosol] + H+ [cytosol] + Phosphate [cytosol]
   Genes: ABAYE3090

BZ transport
1. Benzoate transport (diffusion) (BZt)
   Benzoate [extracellular space] → Benzoate [cytosol]

Cyanoamino acid metabolism
1. GGGTPP1
   N-Carbamoyl-beta-alanine + L-Glutamate + H+ → Gamma-Glutamyl-beta-cyanoalanine  (cytosol)
   Genes: ABAYE2905
2. GGGTPP2
   3-Aminopropiononitrile + L-Glutamate + H+ → Gamma-Glutamyl-beta-aminopropiononitrile  (cytosol)
   Genes: ABAYE2905

Glycolysis/Gluconeogensis/Butanoate metabolism
1. Acetolactate synthase (step 1) (ACLSa)
   H+ + Pyruvate + Thiamine diphosphate → 2-(alpha-Hydroxyethyl)thiamine diphosphate + CO2  (cytosol)

Fatty acid biosynthesis             (nonanoic acid; c9:0)
1. NONACP
   3 Malonyl-[acyl-carrier protein] + 6 NADPH + Propanoyl-ACP → 3 Acyl carrier protein + 3 CO2 + 6 NADP+ + Nonanoyl-ACP  (cytosol)
   Genes: ABAYE1514 or ABAYE1706 or ABAYE2246 or (ABAYE2992 and ABAYE3250 and ABAYE2951 and ABAYE2562 and ABAYE1586)

Fatty acid biosynthesis             (decanoic acid; c10:0)
1. DECACP
   Acetyl-ACP + 4 Malonyl-[acyl-carrier protein] + 8 NADPH → 4 Acyl carrier protein + 4 CO2 + Decanoyl acyl carrier protein + 8 NADP+  (cytosol)
   Genes: ABAYE1514 or ABAYE1706 or ABAYE2246 or (ABAYE2992 and ABAYE3250 and ABAYE2951 and ABAYE2562 and ABAYE1586)

Fatty acid biosynthesis         (undecanoic acid; c11:0)
1. UNDACP
   4 Malonyl-[acyl-carrier protein] + 8 NADPH + Propanoyl-ACP → 4 Acyl carrier protein + 4 CO2 + 8 NADP+ + Undecanoyl-ACP  (cytosol)
   Genes: ABAYE1514 or ABAYE1706 or ABAYE2246 or (ABAYE2992 and ABAYE3250 and ABAYE2951 and ABAYE2562 and ABAYE1586)

Fatty acid biosynthesis         (dodecanoic acid; c12:0)
1. DODECACP
   Acetyl-ACP + 5 Malonyl-[acyl-carrier protein] + 10 NADPH → 5 Acyl carrier protein + 5 CO2 + Dodecanoyl-ACP + 10 NADP+  (cytosol)
   Genes: ABAYE1514 or ABAYE1706 or ABAYE2246 or (ABAYE2992 and ABAYE3250 and ABAYE2951 and ABAYE2562 and ABAYE1586)

Fatty acid biosynthesis           (tridecanoic acid; c13:0)
1. TRIACP
   5 Malonyl-[acyl-carrier protein] + 10 NADPH + Propanoyl-ACP → 5 Acyl carrier protein + 5 CO2 + 10 NADP+ + Tridecanoyl-ACP  (cytosol)
   Genes: ABAYE1514 or ABAYE1706 or ABAYE2246 or (ABAYE2992 and ABAYE3250 and ABAYE2951 and ABAYE2562 and ABAYE1586)

Fatty acid biosynthesis       (tetradecanoic acid; c14:0)
1. TETACP
   Acetyl-ACP + 6 Malonyl-[acyl-carrier protein] + 12 NADPH → 6 Acyl carrier protein + 6 CO2 + 12 NADP+ + Tetradecanoyl-ACP  (cytosol)
   Genes: ABAYE1514 or ABAYE1706 or ABAYE2246 or (ABAYE2992 and ABAYE3250 and ABAYE2951 and ABAYE2562 and ABAYE1586)

Fatty acid biosynthesis     (pentadecanoic acid; c15:0)
1. PENACP
   6 Malonyl-[acyl-carrier protein] + 12 NADPH + Propanoyl-ACP → 6 Acyl carrier protein + 6 CO2 + 12 NADP+ + Pentadecanoyl-ACP  (cytosol)
   Genes: ABAYE1514 or ABAYE1706 or ABAYE2246 or (ABAYE2992 and ABAYE3250 and ABAYE2951 and ABAYE2562 and ABAYE1586)

Fatty acid biosynthesis     (pentadecenoic acid; c15:1)
1. PENEACP
   6 Malonyl-[acyl-carrier protein] + 11 NADPH + Propanoyl-ACP → 6 Acyl carrier protein + 6 CO2 + 11 NADP+ + Pentadecenoyl-ACP  (cytosol)
   Genes: ABAYE1514 or ABAYE1706 or ABAYE2246 or (ABAYE2992 and ABAYE3250 and ABAYE2951 and ABAYE2562 and ABAYE1586)

Fatty acid biosynthesis      (hexadecanoic acid; c16:0)
1. HEXACP
   Acetyl-ACP + 7 Malonyl-[acyl-carrier protein] + 14 NADPH → 7 Acyl carrier protein + 7 CO2 + Hexanoyl acyl carrier protein + 14 NADP+  (cytosol)
   Genes: ABAYE1514 or ABAYE1706 or ABAYE2246 or (ABAYE2992 and ABAYE3250 and ABAYE2951 and ABAYE2562 and ABAYE1586)

Fatty acid biosynthesis      (hexadecenoic acid; c16:1)
1. HEXEACP
   Acetyl-ACP + 7 Malonyl-[acyl-carrier protein] + 13 NADPH → 7 Acyl carrier protein + 7 CO2 + Hexadecenoyl-ACP + 13 NADP+  (cytosol)
   Genes: ABAYE1514 or ABAYE1706 or ABAYE2246 or (ABAYE2992 and ABAYE3250 and ABAYE2951 and ABAYE2562 and ABAYE1586)

Fatty acid biosynthesis     (heptadecanoic acid; c17:0)
1. HEPACP
   7 Malonyl-[acyl-carrier protein] + 14 NADPH + Propanoyl-ACP → 7 Acyl carrier protein + 7 CO2 + Heptadecanoyl-ACP + 14 NADP+  (cytosol)
   Genes: ABAYE1514 or ABAYE1706 or ABAYE2246 or (ABAYE2992 and ABAYE3250 and ABAYE2951 and ABAYE2562 and ABAYE1586)

Fatty acid biosynthesis     (heptadecenoic acid; c17:1)
1. HEPEACP
   7 Malonyl-[acyl-carrier protein] + 13 NADPH + Propanoyl-ACP → 7 Acyl carrier protein + 7 CO2 + Heptadecenoyl-ACP + 13 NADP+  (cytosol)
   Genes: ABAYE1514 or ABAYE1706 or ABAYE2246 or (ABAYE2992 and ABAYE3250 and ABAYE2951 and ABAYE2562 and ABAYE1586)

Fatty acid biosynthesis      (octadecanoic acid; c18:0)
1. OCTACP
   Acetyl-ACP + 8 Malonyl-[acyl-carrier protein] + 16 NADPH → 8 Acyl carrier protein + 8 CO2 + 16 NADP+ + Octanoyl acyl carrier protein  (cytosol)
   Genes: ABAYE1514 or ABAYE1706 or ABAYE2246 or (ABAYE2992 and ABAYE3250 and ABAYE2951 and ABAYE2562 and ABAYE1586)

Fatty acid biosynthesis      (octadecenoic acid; c18:1)
1. OCTEACP
   Acetyl-ACP + 8 Malonyl-[acyl-carrier protein] + 15 NADPH → 8 Acyl carrier protein + 8 CO2 + 15 NADP+ + Octadecenoyl-ACP  (cytosol)
   Genes: ABAYE1514 or ABAYE1706 or ABAYE2246 or (ABAYE2992 and ABAYE3250 and ABAYE2951 and ABAYE2562 and ABAYE1586)

Fatty acid biosynthesis     (nonadecanoic acid; c19:0)
1. NONAACP
   8 Malonyl-[acyl-carrier protein] + 16 NADPH + Propanoyl-ACP → 8 Acyl carrier protein + 8 CO2 + 16 NADP+ + Nonadecanoyl-ACP  (cytosol)
   Genes: ABAYE1514 or ABAYE1706 or ABAYE2246 or (ABAYE2992 and ABAYE3250 and ABAYE2951 and ABAYE2562 and ABAYE1586)

Fatty acid biosynthesis     (nonadecenoic acid; c19:1)
1. NONEACP
   8 Malonyl-[acyl-carrier protein] + 15 NADPH + Propanoyl-ACP → 8 Acyl carrier protein + 8 CO2 + 15 NADP+ + Nonadecenoyl-ACP  (cytosol)
   Genes: ABAYE1514 or ABAYE1706 or ABAYE2246 or (ABAYE2992 and ABAYE3250 and ABAYE2951 and ABAYE2562 and ABAYE1586)

Fatty acid biosynthesis          (eicosanoic acid; c20:0)
1. EICACP
   Acetyl-ACP + 9 Malonyl-[acyl-carrier protein] + 18 NADPH → 9 Acyl carrier protein + 9 CO2 + Eicosanoyl-ACP + 18 NADP+  (cytosol)
   Genes: ABAYE1514 or ABAYE1706 or ABAYE2246 or (ABAYE2992 and ABAYE3250 and ABAYE2951 and ABAYE2562 and ABAYE1586)

Fatty acid metabolism           (decanoic acid; c10:0)
1. DECACID
   ATP C10H12N5O13P3 + 5 CoA + Decanoic acid + 4 FAD + 4 NAD+ → 5 Acetyl-CoA + AMP C10H12N5O7P + 4 FADH2 + 4 NADH + Diphosphate  (cytosol)
   Genes: (ABAYE2630 or ABAYE3678) and ABAYE1145 and (ABAYE0436 or ABAYE1204 or ABAYE2631) and (ABAYE1411 or ABAYE2460 or ABAYE3470) and (ABAYE0482 or ABAYE0915 or ABAYE2065 or ABAYE2290 or ABAYE2304 or ABAYE2311 or ABAYE2369 or ABAYE2370 or ABAYE2628 or ABAYE2852 or ABAYE3186 or ABAYE3470 or ABAYE3763 or ABAYE3764) and ABAYE3097 and ABAYE3471

Fatty acid metabolism           (dodecanoic acid; c12:0)
1. DODECACID
   ATP C10H12N5O13P3 + 6 CoA + Dodecanoic acid + 5 FAD + 5 NAD+ → 6 Acetyl-CoA + AMP C10H12N5O7P + 5 FADH2 + 5 NADH + Diphosphate  (cytosol)
   Genes: (ABAYE2630 or ABAYE3678) and ABAYE1145 and (ABAYE0436 or ABAYE1204 or ABAYE2631) and (ABAYE1411 or ABAYE2460 or ABAYE3470) and (ABAYE0482 or ABAYE0915 or ABAYE2065 or ABAYE2290 or ABAYE2304 or ABAYE2311 or ABAYE2369 or ABAYE2370 or ABAYE2628 or ABAYE2852 or ABAYE3186 or ABAYE3470 or ABAYE3763 or ABAYE3764) and ABAYE3097 and ABAYE3471

Fatty acid metabolism        (tetradecanoic acid; c14:0)
1. TETDECACID
   ATP C10H12N5O13P3 + 7 CoA + 6 FAD + 6 NAD+ + Tetradecanoic acid → 7 Acetyl-CoA + AMP C10H12N5O7P + 6 FADH2 + 6 NADH + Diphosphate  (cytosol)
   Genes: (ABAYE2630 or ABAYE3678) and ABAYE1145 and (ABAYE0436 or ABAYE1204 or ABAYE2631) and (ABAYE1411 or ABAYE2460 or ABAYE3470) and (ABAYE0482 or ABAYE0915 or ABAYE2065 or ABAYE2290 or ABAYE2304 or ABAYE2311 or ABAYE2369 or ABAYE2370 or ABAYE2628 or ABAYE2852 or ABAYE3186 or ABAYE3470 or ABAYE3763 or ABAYE3764) and ABAYE3097 and ABAYE3471

Fatty acid metabolism      (pentadecanoic acid; c15:0)
1. PENDECACID
   ATP C10H12N5O13P3 + 7 CoA + 6 FAD + 6 NAD+ + Pentadecanoic acid → 6 Acetyl-CoA + AMP C10H12N5O7P + 6 FADH2 + 6 NADH + Propanoyl-CoA + Diphosphate  (cytosol)
   Genes: (ABAYE2630 or ABAYE3678) and ABAYE1145 and (ABAYE0436 or ABAYE1204 or ABAYE2631) and (ABAYE1411 or ABAYE2460 or ABAYE3470) and (ABAYE0482 or ABAYE0915 or ABAYE2065 or ABAYE2290 or ABAYE2304 or ABAYE2311 or ABAYE2369 or ABAYE2370 or ABAYE2628 or ABAYE2852 or ABAYE3186 or ABAYE3470 or ABAYE3763 or ABAYE3764) and ABAYE3097 and ABAYE3471

Fatty acid metabolism       (hexadecanoic acid; c16:0)
1. HEXDECACID
   ATP C10H12N5O13P3 + 8 CoA + 7 FAD + Hexadecanoic acid + 7 NAD+ → 8 Acetyl-CoA + AMP C10H12N5O7P + 7 FADH2 + 7 NADH + Diphosphate  (cytosol)
   Genes: (ABAYE2630 or ABAYE3678) and ABAYE1145 and (ABAYE0436 or ABAYE1204 or ABAYE2631) and (ABAYE1411 or ABAYE2460 or ABAYE3470) and (ABAYE0482 or ABAYE0915 or ABAYE2065 or ABAYE2290 or ABAYE2304 or ABAYE2311 or ABAYE2369 or ABAYE2370 or ABAYE2628 or ABAYE2852 or ABAYE3186 or ABAYE3470 or ABAYE3763 or ABAYE3764) and ABAYE3097 and ABAYE3471

Fatty acid metabolism       (hexadecenoic acid; c16:1)
1. HEXEDECACID
   ATP C10H12N5O13P3 + 8 CoA + 7 FAD + Hexadecenoic acid + 7 NAD+ → 8 Acetyl-CoA + AMP C10H12N5O7P + 7 FADH2 + 7 NADH + Diphosphate  (cytosol)
   Genes: (ABAYE2630 or ABAYE3678) and ABAYE1145 and (ABAYE0436 or ABAYE1204 or ABAYE2631) and (ABAYE1411 or ABAYE2460 or ABAYE3470) and (ABAYE0482 or ABAYE0915 or ABAYE2065 or ABAYE2290 or ABAYE2304 or ABAYE2311 or ABAYE2369 or ABAYE2370 or ABAYE2628 or ABAYE2852 or ABAYE3186 or ABAYE3470 or ABAYE3763 or ABAYE3764) and ABAYE3097 and ABAYE3471

Fatty acid metabolism       (heptadecanoic acid; c17:0)
1. HEPDECACID
   ATP C10H12N5O13P3 + 8 CoA + 7 FAD + Heptadecanoic acid + 7 NAD+ → 7 Acetyl-CoA + AMP C10H12N5O7P + 7 FADH2 + 7 NADH + Propanoyl-CoA + Diphosphate  (cytosol)
   Genes: (ABAYE2630 or ABAYE3678) and ABAYE1145 and (ABAYE0436 or ABAYE1204 or ABAYE2631) and (ABAYE1411 or ABAYE2460 or ABAYE3470) and (ABAYE0482 or ABAYE0915 or ABAYE2065 or ABAYE2290 or ABAYE2304 or ABAYE2311 or ABAYE2369 or ABAYE2370 or ABAYE2628 or ABAYE2852 or ABAYE3186 or ABAYE3470 or ABAYE3763 or ABAYE3764) and ABAYE3097 and ABAYE3471

Fatty acid metabolism       (heptadecenoic acid; c17:1)
1. HEPEDECACID
   ATP C10H12N5O13P3 + 8 CoA + 7 FAD + Heptadecenoic acid + 7 NAD+ → 7 Acetyl-CoA + AMP C10H12N5O7P + 7 FADH2 + 7 NADH + Propanoyl-CoA + Diphosphate  (cytosol)
   Genes: (ABAYE2630 or ABAYE3678) and ABAYE1145 and (ABAYE0436 or ABAYE1204 or ABAYE2631) and (ABAYE1411 or ABAYE2460 or ABAYE3470) and (ABAYE0482 or ABAYE0915 or ABAYE2065 or ABAYE2290 or ABAYE2304 or ABAYE2311 or ABAYE2369 or ABAYE2370 or ABAYE2628 or ABAYE2852 or ABAYE3186 or ABAYE3470 or ABAYE3763 or ABAYE3764) and ABAYE3097 and ABAYE3471

Fatty acid metabolism        (octadecanoic acid; c18:0)
1. OCTDECACID
   ATP C10H12N5O13P3 + 9 CoA + 8 FAD + 8 NAD+ + Octadecanoic acid → 9 Acetyl-CoA + AMP C10H12N5O7P + 8 FADH2 + 8 NADH + Diphosphate  (cytosol)
   Genes: (ABAYE2630 or ABAYE3678) and ABAYE1145 and (ABAYE0436 or ABAYE1204 or ABAYE2631) and (ABAYE1411 or ABAYE2460 or ABAYE3470) and (ABAYE0482 or ABAYE0915 or ABAYE2065 or ABAYE2290 or ABAYE2304 or ABAYE2311 or ABAYE2369 or ABAYE2370 or ABAYE2628 or ABAYE2852 or ABAYE3186 or ABAYE3470 or ABAYE3763 or ABAYE3764) and ABAYE3097 and ABAYE3471

Fatty acid metabolism        (octadecenoic acid; c18:1)
1. OCTEDECACID
   ATP C10H12N5O13P3 + 9 CoA + 8 FAD + 8 NAD+ + Octadecenoic acid → 9 Acetyl-CoA + AMP C10H12N5O7P + 8 FADH2 + 8 NADH + Diphosphate  (cytosol)
   Genes: (ABAYE2630 or ABAYE3678) and ABAYE1145 and (ABAYE0436 or ABAYE1204 or ABAYE2631) and (ABAYE1411 or ABAYE2460 or ABAYE3470) and (ABAYE0482 or ABAYE0915 or ABAYE2065 or ABAYE2290 or ABAYE2304 or ABAYE2311 or ABAYE2369 or ABAYE2370 or ABAYE2628 or ABAYE2852 or ABAYE3186 or ABAYE3470 or ABAYE3763 or ABAYE3764) and ABAYE3097 and ABAYE3471

Transport, Extracellular
1. Ammonia reversible transport (NH4t)
   Ammonium [extracellular space] ⇌ Ammonium [cytosol]
   Genes: ABAYE0735 or ABAYE3548
2. H2O transport via diffusion (H2Ot)
   H2O [extracellular space] ⇌ H2O [cytosol]